Gut microbiome atlas model msp_0645: Reactions with no subsystem (part 1 of 2)
Organism: [Clostridium] sp. CAG:452 (metagenomic species pangenome msp_0645)
375 reactions.

1. CoA:NAD+ oxidoreductase, EC 1.8.1.14
   NADH + H+ + CoA-disulfide → NAD + 2 CoA  (cytosol)

2. Triphosphate phosphohydrolase, EC 3.6.1.25, 3.6.1.1
   Phosphate + PPi → H2O + Triphosphate  (cytosol)

3. adenylate kinase (Inorganic triphosphate), EC 2.7.4.3
   AMP + H+ + Triphosphate ⇌ ADP + PPi  (cytosol)

4. Adenosine 3',5'-bisphosphate 3'(2')-phosphohydrolase, EC 3.1.3.7
   H2O + Adenosine 3-5-bisphosphate → Phosphate + AMP + H+  (cytosol)

5. S-Adenosyl-L-homocysteine aminohydrolase, EC 3.5.4.28
   NH3 + S-Inosyl-L-homocysteine → H2O + S-Adenosyl-homocysteine + H+  (cytosol)

6. uroporphyrinogen methyltransferase, EC 2.1.1.107
   2 S-Adenosyl-L-methionine + UroporphyrinogenIII ⇌ 2 S-Adenosyl-homocysteine + 4 H+ + Sirohydrochlorin  (cytosol)

7. sirohydrochlorin ferrochelatase
   Fe2+ + Sirohydrochlorin ⇌ 2 H+ + Siroheme  (cytosol)

8. Biomass_Bacteria
   54.613 H2O + 59.98 ATP + 0.001787 NAD + 4.5e-05 NADH + 0.000335 NADPH + 0.000112 NADP + 0.000168 CoA + 0.01128 NH3 + 0.000223 FAD + 0.000223 Pyridoxal phosphate + 0.000223 S-Adenosyl-L-methionine + 0.000279 Acetyl-CoA + 0.2557 L-Glutamate + 0.000223 Heme + 0.003008 Mn2+ + 0.5953 Glycine + 0.003008 Zn2+ + 0.4991 L-Alanine + 0.2091 GTP + 0.3334 L-Lysine + 0.2342 L-Aspartate + 0.000223 GSH + 0.00376 Sulfate + 0.2874 L-Arginine + 0.1298 CTP + 0.2557 L-Glutamine + 0.2097 L-Serine + 0.000223 TPP + 0.003008 Cu2+ + 0.1493 L-Methionine + 0.1401 UTP + 0.004512 Ca2+ + 0.05523 L-Tryptophan + 0.18 L-Phenylalanine + 0.134 L-Tyrosine + 3.1e-05 Malonyl-CoA + 9.8e-05 Succinyl-CoA + 0.08899 L-Cysteine + 0.000223 Tetrahydrofolate + 0.004512 Cl- + 0.4378 L-Leucine + 0.02481 dATP + 0.03327 Putrescine + 0.0921 L-Histidine + 0.000223 5-10-Methylenetetrahydrofolate + 0.2148 L-Proline + 0.2342 L-Asparagine + 0.003008 Co2+ + 0.4119 L-Valine + 0.2465 L-Threonine + 0.000223 10-Formyltetrahydrofolate + 0.000223 Chorismate + 0.000223 Riboflavin + 0.02561 dGTP + 0.007519 Mg + 0.006744 Spermidine + 0.2823 L-Isoleucine + 0.000223 5-Methyltetrahydrofolate + 0.02561 dCTP + 0.02481 TTP + 0.000223 Siroheme + 5.5e-05 Bactoprenyl diphosphate + 0.006767 Fe2+ + 0.006767 fe3 + 0.001345 two linked disacharide tripeptide murein units (uncrosslinked, middle of chain) + 0.000605 two disacharide linked murein units, tripeptide crosslinked tetrapeptide (A2pm->D-ala) (middle of chain) + 0.005381 two linked disacharide tetrapeptide murein units (uncrosslinked, middle of chain) + 0.005448 two disacharide linked murein units, tetrapeptide corsslinked tetrapeptide (A2pm->D-ala) (middle of chain) + 0.000673 three disacharide linked murein units (tetrapeptide crosslinked tetrapeptide (A2pm->D-ala) & tetrapeptide corsslinked tetrapeptide (A2pm->D-ala)) (middle of chain) → 59.81 ADP + 58.8062 Phosphate + 0.7498 PPi + 59.81 H+ + Biomass  (cytosol)

9. ATP:D-fructose 6-phosphotransferase, EC 2.7.1.1, 2.7.1.4
   ATP + D-Fructose → ADP + D-fructose-6-phosphate  (cytosol)

10. Pyrophosphate:D-fructose-6-phosphate 1-phosphotransferase, EC 2.7.1.90
   PPi + D-fructose-6-phosphate → Phosphate + H+ + D-fructose-1,6-bisphosphate  (cytosol)

11. CTP:D-fructose-6-phosphate 1-phosphotransferase, EC 2.7.1.11
   CTP + D-fructose-6-phosphate → CDP + D-fructose-1,6-bisphosphate  (cytosol)

12. CTP:pyruvate O2-phosphotransferase, EC 2.7.1.40
   Phosphoenolpyruvate + CDP → Pyruvate + CTP  (cytosol)

13. Cystathionine L-homocysteine-lyase (deaminating), EC 4.4.1.8
   H2O + Cystathionine ⇌ NH3 + Pyruvate + Homocysteine  (cytosol)

14. rxn05938, EC 1.2.7.1
   CoA + Pyruvate + Oxidizedferredoxin → CO2 + Acetyl-CoA + H+ + Reducedferredoxin  (cytosol)

15. Acetyl-CoA:heparan-alpha-D-glucosaminide N-acetyltransferase, EC 2.3.1.78
   Acetyl-CoA + Heparan sulfate alpha-D-glucosaminide ⇌ CoA + Heparan sulfate N-acetyl-alpha-D-glucosaminide  (cytosol)

16. Spermidine acetyltransferase (N8), EC 2.3.1.57
   Acetyl-CoA + Spermidine → CoA + H+ + N8-Acetylspermidine  (cytosol)

17. Spermidine acetyltransferase (spermine), EC 2.3.1.57
   2 Acetyl-CoA + Spermine → 2 CoA + 2 H+ + N1,N12-Diacetylspermine  (cytosol)

18. Acetyl-CoA:histone acetyltransferase, EC 2.3.1.48
   Acetyl-CoA + Histone-L-lysine → CoA + Acetylhistone  (cytosol)

19. 2-oxobutanoate:ferredoxin 2-oxidoreductase (CoA-propionylating), EC 1.2.7.1, 1.2.7.2
   CoA + 2-Oxobutyrate + Oxidizedferredoxin ⇌ CO2 + H+ + Propionyl-CoA + Reducedferredoxin  (cytosol)

20. 3-(indol-3-yl)pyruvate:ferredoxin oxidoreductase, EC 1.2.7.8
   CO2 + H+ + S-2-(Indol-3-yl)acetyl-CoA + Reducedferredoxin → CoA + Indolepyruvate + Oxidizedferredoxin  (cytosol)

21. Phosphoenolpyruvate:protein-L-histidine N-pros-phosphotransferase, EC 2.7.3.9
   Pyruvate + H+ + Protein N-pros-phosphohistidine → Phosphoenolpyruvate + Protein histidine  (cytosol)

22. UTP:pyruvate O2-phosphotransferase, EC 2.7.1.40
   UDP + Phosphoenolpyruvate → Pyruvate + UTP  (cytosol)

23. PDH2, EC 1.2.7.1
   CoA + Pyruvate + FMN + H+ → CO2 + Acetyl-CoA + FMNH2  (cytosol)

24. TMDSf, EC 2.1.1.45
   5-10-Methylenetetrahydrofolate + dUMP + FMNH2 ⇌ FMN + Tetrahydrofolate + dTMP  (cytosol)

25. 5,6,7,8-Tetrahydrofolate:NAD+ oxidoreductase, EC 1.5.1.3
   NAD + Tetrahydrofolate → NADH + 3 H+ + Folate  (cytosol)

26. 5,6,7,8-Tetrahydrofolate:NADP+ oxidoreductase, EC 1.5.1.3
   NADP + Tetrahydrofolate → NADPH + 3 H+ + Folate  (cytosol)

27. Hypothetical enzyme
   H2O + Pyruvate + Glyceraldehyde3-phosphate → Phosphate + CO2 + 1-Deoxy-D-xylulose  (cytosol)

28. thiazole synthesis from xylulose
   L-Tyrosine + L-Cysteine + 1-Deoxy-D-xylulose → H2O + CO2 + NH3 + Pyruvate + 2 H+ + 4-Methyl-5--2-hydroxyethyl-thiazole + 4-Hydroxy-benzylalcohol  (cytosol)

29. rxn90004, EC 2.7.1.40
   Pyruvate + dCTP ⇌ Phosphoenolpyruvate + dCDP  (cytosol)

30. ITP:pyruvate O2-phosphotransferase, EC 2.7.1.40
   Phosphoenolpyruvate + IDP → Pyruvate + ITP  (cytosol)

31. rxn90005, EC 2.7.1.40
   Pyruvate + TTP ⇌ Phosphoenolpyruvate + dTDP  (cytosol)

32. ITP:D-fructose-6-phosphate 1-phosphotransferase, EC 2.7.1.11
   ITP + D-fructose-6-phosphate → IDP + D-fructose-1,6-bisphosphate  (cytosol)

33. adentylate kinase (ITP), EC 2.7.4.3
   AMP + ITP ⇌ ADP + IDP  (cytosol)

34. ITP:Sedoheptulose 7-phosphate 1-phosphotransferase, EC 2.7.1.11
   ITP + Sedoheptulose7-phosphate → IDP + Sedoheptulose 1,7-bisphosphate  (cytosol)

35. 4-hydroxy-benzyl-alcohol dehydrogenase
   NAD + 4-Hydroxy-benzylalcohol ⇌ NADH + H+ + p-Hydroxybenzaldehyde  (cytosol)

36. UTP:D-fructose-6-phosphate 1-phosphotransferase, EC 2.7.1.11
   UTP + D-fructose-6-phosphate → UDP + D-fructose-1,6-bisphosphate  (cytosol)

37. UTP:Sedoheptulose 7-phosphate 1-phosphotransferase, EC 2.7.1.11
   UTP + Sedoheptulose7-phosphate → UDP + Sedoheptulose 1,7-bisphosphate  (cytosol)

38. UDP-N-acetylglucosamine diphosphorylase, EC 2.7.7.23
   UTP + N-Acetyl-D-glucosamine1-phosphate ⇌ PPi + UDP-N-acetyl-D-galactosamine  (cytosol)

39. CTP:Sedoheptulose 7-phosphate 1-phosphotransferase, EC 2.7.1.11
   CTP + Sedoheptulose7-phosphate → CDP + Sedoheptulose 1,7-bisphosphate  (cytosol)

40. CDP-diacylglycerol synthetase (n-C12:0), EC 2.7.7.41
   CTP + 1,2-didodecanoyl-sn-glycerol 3-phosphate ⇌ PPi + CDP-1,2-didodecanoylglycerol  (cytosol)

41. Phosphatidylglycerol synthase (n-C12:0), EC 2.7.8.5
   Glycerol-3-phosphate + CDP-1,2-didodecanoylglycerol ⇌ CMP + Phosphatidylglycerophosphate didodecanoyl  (cytosol)

42. CDP-diacylglycerol synthetase (n-C14:0), EC 2.7.7.41
   CTP + 1,2-ditetradecanoyl-sn-glycerol 3-phosphate ⇌ PPi + CDP-1,2-ditetradecanoylglycerol  (cytosol)

43. Phosphatidylglycerol synthase (n-C14:0), EC 2.7.8.5
   Glycerol-3-phosphate + CDP-1,2-ditetradecanoylglycerol ⇌ CMP + Phosphatidylglycerophosphate ditetradecanoyl  (cytosol)

44. CDP-diacylglycerol synthetase (n-C14:1), EC 2.7.7.41
   CTP + 1,2-ditetradec-7-enoyl-sn-glycerol 3-phosphate ⇌ PPi + CDP-1,2-ditetradec-7-enoylglycerol  (cytosol)

45. Phosphatidylglycerol synthase (n-C14:1), EC 2.7.8.5
   Glycerol-3-phosphate + CDP-1,2-ditetradec-7-enoylglycerol ⇌ CMP + Phosphatidylglycerophosphate ditetradec-7-enoyl  (cytosol)

46. CDP-diacylglycerol synthetase (n-C16:0), EC 2.7.7.41
   CTP + 1,2-dihexadecanoyl-sn-glycerol 3-phosphate ⇌ PPi + CDP-1,2-dihexadecanoylglycerol  (cytosol)

47. Phosphatidylglycerol synthase (n-C16:0), EC 2.7.8.5
   Glycerol-3-phosphate + CDP-1,2-dihexadecanoylglycerol → CMP + Phosphatidylglycerophosphate dihexadecanoyl  (cytosol)

48. CDP-diacylglycerol synthetase (n-C16:1), EC 2.7.7.41
   CTP + 1,2-dihexadec-9-enoyl-sn-glycerol 3-phosphate ⇌ PPi + CDP-1,2-dihexadec-9-enoylglycerol  (cytosol)

49. Phosphatidylglycerol synthase (n-C16:1), EC 2.7.8.5
   Glycerol-3-phosphate + CDP-1,2-dihexadec-9-enoylglycerol ⇌ CMP + Phosphatidylglycerophosphate dihexadec-9-enoyl  (cytosol)

50. CDP-diacylglycerol synthetase (n-C18:0), EC 2.7.7.41
   CTP + 1,2-dioctadecanoyl-sn-glycerol 3-phosphate ⇌ PPi + CDP-1,2-dioctadecanoylglycerol  (cytosol)

51. Phosphatidylglycerol synthase (n-C18:0), EC 2.7.8.5
   Glycerol-3-phosphate + CDP-1,2-dioctadecanoylglycerol ⇌ CMP + Phosphatidylglycerophosphate dioctadecanoyl  (cytosol)

52. CDP-diacylglycerol synthetase (n-C18:1), EC 2.7.7.41
   CTP + 1,2-dioctadec-11-enoyl-sn-glycerol 3-phosphate ⇌ PPi + CDP-1,2-dioctadec-11-enoylglycerol  (cytosol)

53. Phosphatidylglycerol synthase (n-C18:1), EC 2.7.8.5
   Glycerol-3-phosphate + CDP-1,2-dioctadec-11-enoylglycerol ⇌ CMP + Phosphatidylglycerophosphate dioctadec-11-enoyl  (cytosol)

54. ribonucleoside-triphosphate reductase (CTP) (flavodoxin)
   CTP + flavodoxin (reduced) ⇌ H2O + dCTP + flavodoxin (oxidized)  (cytosol)

55. flavodoxin reductase (NADPH), EC 1.18.1.2
   NADPH + H+ + flavodoxin (oxidized) ⇌ NADP + flavodoxin (reduced)  (cytosol)

56. ribonucleoside-triphosphate reductase (ATP) (flavodoxin)
   ATP + flavodoxin (reduced) ⇌ H2O + dATP + flavodoxin (oxidized)  (cytosol)

57. rxn90003, EC 2.7.2.3
   H+ + dATP + 3-Phosphoglycerate ⇌ dADP + 1,3-Bisphospho-D-glycerate  (cytosol)

58. rxn90002, EC 2.7.2.3
   H+ + 3-Phosphoglycerate + dGTP ⇌ 1,3-Bisphospho-D-glycerate + dGDP  (cytosol)

59. mevalonate kinase (ctp), EC 2.7.1.36
   CTP + Mevalonic acid → CDP + 5-phosphomevalonate  (cytosol)

60. phosphopantothenate-cysteine ligase, EC 6.3.2.5
   CTP + L-Cysteine + 4-phosphopantothenate → Phosphate + H+ + CDP + (R)-4'-Phosphopantothenoyl-L-cysteine  (cytosol)

61. isoheptadecanoyl-phosphatidate cytidylyltransferase, EC 2.7.7.41
   CTP + 1,2-diisoheptadecanoyl-sn-glycerol 3-phosphate ⇌ PPi + CDP-1,2-diisoheptadecanoylglycerol  (cytosol)

62. isoheptadecanoyl-CDPdiacylglycerol:sn-glycerol-3-phosphate 3-phosphatidyltransferase, EC 2.7.8.5
   Glycerol-3-phosphate + CDP-1,2-diisoheptadecanoylglycerol → CMP + Diisoheptadecanoylphosphatidylglycerophosphate  (cytosol)

63. anteisoheptadecanoyl-phosphatidate cytidylyltransferase, EC 2.7.7.41
   CTP + 1,2-dianteisoheptadecanoyl-sn-glycerol 3-phosphate ⇌ PPi + CDP-1,2-dianteisoheptadecanoylglycerol  (cytosol)

64. anteisoheptadecanoyl-CDPdiacylglycerol:sn-glycerol-3-phosphate 3-phosphatidyltransferase, EC 2.7.8.5
   Glycerol-3-phosphate + CDP-1,2-dianteisoheptadecanoylglycerol → CMP + Dianteisoheptadecanoylphosphatidylglycerophosphate  (cytosol)

65. isotetradecanoyl-phosphatidate cytidylyltransferase, EC 2.7.7.41
   CTP + 1,2-diisotetradecanoyl-sn-glycerol 3-phosphate ⇌ PPi + CDP-1,2-diisotetradecanoylglycerol  (cytosol)

66. isotetradecanoyl-CDPdiacylglycerol:sn-glycerol-3-phosphate 3-phosphatidyltransferase, EC 2.7.8.5
   Glycerol-3-phosphate + CDP-1,2-diisotetradecanoylglycerol → CMP + Diisotetradecanoylphosphatidylglycerophosphate  (cytosol)

67. isopentadecanoyl-phosphatidate cytidylyltransferase, EC 2.7.7.41
   CTP + 1,2-diisopentadecanoyl-sn-glycerol 3-phosphate ⇌ PPi + CDP-1,2-diisopentadecanoylglycerol  (cytosol)

68. isopentadecanoyl-CDPdiacylglycerol:sn-glycerol-3-phosphate 3-phosphatidyltransferase, EC 2.7.8.5
   Glycerol-3-phosphate + CDP-1,2-diisopentadecanoylglycerol → CMP + Diisopentadecanoylphosphatidylglycerophosphate  (cytosol)

69. anteisopentadecanoyl-phosphatidate cytidylyltransferase, EC 2.7.7.41
   CTP + 1,2-dianteisopentadecanoyl-sn-glycerol 3-phosphate ⇌ PPi + CDP-1,2-dianteisopentadecanoylglycerol  (cytosol)

70. anteisopentadecanoyl-CDPdiacylglycerol:sn-glycerol-3-phosphate 3-phosphatidyltransferase, EC 2.7.8.5
   Glycerol-3-phosphate + CDP-1,2-dianteisopentadecanoylglycerol → CMP + Dianteisopentadecanoylphosphatidylglycerophosphate  (cytosol)

71. isohexadecanoyl-phosphatidate cytidylyltransferase, EC 2.7.7.41
   CTP + 1,2-diisohexadecanoyl-sn-glycerol 3-phosphate ⇌ PPi + CDP-1,2-diisohexadecanoylglycerol  (cytosol)

72. isohexadecanoyl-CDPdiacylglycerol:sn-glycerol-3-phosphate 3-phosphatidyltransferase, EC 2.7.8.5
   Glycerol-3-phosphate + CDP-1,2-diisohexadecanoylglycerol → CMP + Diisohexadecanoylphosphatidylglycerophosphate  (cytosol)

73. D-Glucose-6-phosphate ketol-isomerase, EC 5.3.1.9
   D-glucose-6-phosphate ⇌ D-fructose-6-phosphate  (cytosol)

74. Glycerophosphodiester glycerophosphohydrolase, EC 3.1.4.46
   H2O + Glycerophosphodiester → Alcohol + Glycerol-3-phosphate  (cytosol)

75. thiol-containing-reductant:hydroperoxide oxidoreductase, EC 1.11.1.15
   H2O + Alcohol + R-S-S-R → 2 RSH + ROOH  (cytosol)

76. thiol-containing-reductant:hydroperoxide oxidoreductase, EC 1.11.1.15
   2 RSH + ROOH ⇌ H2O + ROH + R-S-S-R  (cytosol)

77. G3POA_BS, EC 2.3.1.15
   Glycerol-3-phosphate + 0.1 Palmitoyl-CoA + 0.03 strcoa + 0.03 Myristoyl-CoA + 0.07 fa11coa + 0.17 fa12coa + 0.01 fa1coa + 0.2 fa3coa + 0.34 fa4coa + 0.05 fa6coa ⇌ CoA + 0.01 1ag3p_BS  (cytosol)

78. glycerol-3-phosphate O-acyltransferase, EC 2.3.1.15
   Glycerol-3-phosphate + 0.1 Palmitoyl-CoA + 0.03 strcoa + 0.03 Myristoyl-CoA + 0.07 Iso-C17:0 CoA + 0.17 Anteiso-C17:0 CoA + 0.01 Iso-C14:0 CoA + 0.2 Iso-C15:0 CoA + 0.34 Anteiso-C15:0 CoA + 0.05 Iso-C16:0 CoA ⇌ CoA + 0.01 1ag3p_BS  (cytosol)

79. glycerol-3-phosphate acyltransferase (C12:0), EC 2.3.1.15
   Glycerol-3-phosphate + Dodecanoyl-ACP → ACP + 1-dodecanoyl-sn-glycerol 3-phosphate  (cytosol)

80. 1-tetradec-7-enoyl-sn-glycerol 3-phosphate O-acyltransferase (n-C14:1), EC 2.3.1.51
   Tetradecenoyl-ACP + 1-tetradec-7-enoyl-sn-glycerol 3-phosphate ⇌ ACP + 1,2-ditetradec-7-enoyl-sn-glycerol 3-phosphate  (cytosol)

81. 1-octadec-7-enoyl-sn-glycerol 3-phosphate O-acyltransferase (n-C18:1), EC 2.3.1.51
   Octadecenoyl-ACP + 1-octadec-11-enoyl-sn-glycerol 3-phosphate ⇌ ACP + 1,2-dioctadec-11-enoyl-sn-glycerol 3-phosphate  (cytosol)

82. glycerol-3-phosphate acyltransferase (C14:1), EC 2.3.1.15
   Glycerol-3-phosphate + Tetradecenoyl-ACP ⇌ ACP + 1-tetradec-7-enoyl-sn-glycerol 3-phosphate  (cytosol)

83. glycerol-3-phosphate acyltransferase (C18:1), EC 2.3.1.15
   Glycerol-3-phosphate + Octadecenoyl-ACP ⇌ ACP + 1-octadec-11-enoyl-sn-glycerol 3-phosphate  (cytosol)

84. Lysophospholipase L1 (2-acylglycerophosphotidate, n-C18:1) (periplasm), EC 3.1.1.5
   H2O + 1-octadec-11-enoyl-sn-glycerol 3-phosphate → H+ + Glycerol-3-phosphate + octadecenoate  (cytosol)

85. glycerol-3-phosphate acyltransferase (C14:0), EC 2.3.1.15
   Glycerol-3-phosphate + Myristoyl-ACP → ACP + 1-tetradecanoyl-sn-glycerol 3-phosphate  (cytosol)

86. 1-tetradecanoyl-sn-glycerol 3-phosphate O-acyltransferase (n-C14:0), EC 2.3.1.51
   Myristoyl-ACP + 1-tetradecanoyl-sn-glycerol 3-phosphate → ACP + 1,2-ditetradecanoyl-sn-glycerol 3-phosphate  (cytosol)

87. Lysophospholipase L1 (2-acylglycerophosphotidate, n-C14:0) (periplasm), EC 3.1.1.5
   H2O + 1-tetradecanoyl-sn-glycerol 3-phosphate → H+ + Glycerol-3-phosphate + Myristic acid  (cytosol)

88. glycerol-3-phosphate acyltransferase (C16:0), EC 2.3.1.15
   Glycerol-3-phosphate + Palmitoyl-ACP → ACP + 1-hexadecanoyl-sn-glycerol 3-phosphate  (cytosol)

89. 1-hexadecanoyl-sn-glycerol 3-phosphate O-acyltransferase (n-C16:0), EC 2.3.1.51
   Palmitoyl-ACP + 1-hexadecanoyl-sn-glycerol 3-phosphate → ACP + 1,2-dihexadecanoyl-sn-glycerol 3-phosphate  (cytosol)

90. Lysophospholipase L1 (2-acylglycerophosphotidate, n-C16:0) (periplasm), EC 3.1.1.5
   H2O + 1-hexadecanoyl-sn-glycerol 3-phosphate → H+ + Glycerol-3-phosphate + Palmitate  (cytosol)

91. glycerol-3-phosphate acyltransferase (C16:1), EC 2.3.1.15
   Glycerol-3-phosphate + Hexadecenoyl-ACP → ACP + 1-hexadec-9-enoyl-sn-glycerol 3-phosphate  (cytosol)

92. 1-hexadec-7-enoyl-sn-glycerol 3-phosphate O-acyltransferase (n-C16:1), EC 2.3.1.51
   Hexadecenoyl-ACP + 1-hexadec-9-enoyl-sn-glycerol 3-phosphate → ACP + 1,2-dihexadec-9-enoyl-sn-glycerol 3-phosphate  (cytosol)

93. Lysophospholipase L1 (2-acylglycerophosphotidate, n-C16:1) (periplasm), EC 3.1.1.5
   H2O + 1-hexadec-9-enoyl-sn-glycerol 3-phosphate → H+ + Glycerol-3-phosphate + hexadecenoate  (cytosol)

94. glycerol-3-phosphate acyltransferase (C18:0), EC 2.3.1.15
   Glycerol-3-phosphate + Octadecanoyl-ACP → ACP + 1-octadecanoyl-sn-glycerol 3-phosphate  (cytosol)

95. 1-octadecanoyl-sn-glycerol 3-phosphate O-acyltransferase (n-C18:0), EC 2.3.1.51
   Octadecanoyl-ACP + 1-octadecanoyl-sn-glycerol 3-phosphate → ACP + 1,2-dioctadecanoyl-sn-glycerol 3-phosphate  (cytosol)

96. Lysophospholipase L1 (2-acylglycerophosphotidate, n-C18:0) (periplasm), EC 3.1.1.5
   H2O + 1-octadecanoyl-sn-glycerol 3-phosphate → H+ + Glycerol-3-phosphate + ocdca  (cytosol)

97. palmitoyl-glycerol-3-phosphate O-acyltransferase, EC 2.3.1.15
   Glycerol-3-phosphate + Palmitoyl-CoA → CoA + 1-hexadecanoyl-sn-glycerol 3-phosphate  (cytosol)

98. palmitoyl-1-acylglycerol-3-phosphate O-acyltransferase, EC 2.3.1.51
   Palmitoyl-CoA + 1-hexadecanoyl-sn-glycerol 3-phosphate → CoA + 1,2-dihexadecanoyl-sn-glycerol 3-phosphate  (cytosol)

99. myristoyl-glycerol-3-phosphate O-acyltransferase, EC 2.3.1.15
   Glycerol-3-phosphate + Myristoyl-CoA → CoA + 1-tetradecanoyl-sn-glycerol 3-phosphate  (cytosol)

100. myristoyl-1-acylglycerol-3-phosphate O-acyltransferase, EC 2.3.1.51
   Myristoyl-CoA + 1-tetradecanoyl-sn-glycerol 3-phosphate → CoA + 1,2-ditetradecanoyl-sn-glycerol 3-phosphate  (cytosol)

101. isoheptadecanoyl-glycerol-3-phosphate O-acyltransferase, EC 2.3.1.15
   Glycerol-3-phosphate + fa11coa → CoA + 1-isoheptadecanoyl-sn-glycerol 3-phosphate  (cytosol)

102. isoheptadecanoyl-1-acylglycerol-3-phosphate O-acyltransferase, EC 2.3.1.51
   fa11coa + 1-isoheptadecanoyl-sn-glycerol 3-phosphate → CoA + 1,2-diisoheptadecanoyl-sn-glycerol 3-phosphate  (cytosol)

103. anteisoheptadecanoyl-glycerol-3-phosphate O-acyltransferase, EC 2.3.1.15
   Glycerol-3-phosphate + fa12coa → CoA + 1-anteisoheptadecanoyl-sn-glycerol 3-phosphate  (cytosol)

104. anteisoheptadecanoyl-1-acylglycerol-3-phosphate O-acyltransferase, EC 2.3.1.51
   fa12coa + 1-anteisoheptadecanoyl-sn-glycerol 3-phosphate → CoA + 1,2-dianteisoheptadecanoyl-sn-glycerol 3-phosphate  (cytosol)

105. isotetradecanoyl-glycerol-3-phosphate O-acyltransferase, EC 2.3.1.15
   Glycerol-3-phosphate + fa1coa → CoA + 1-isotetradecanoyl-sn-glycerol 3-phosphate  (cytosol)

106. isotetradecanoyl-1-acylglycerol-3-phosphate O-acyltransferase, EC 2.3.1.51
   fa1coa + 1-isotetradecanoyl-sn-glycerol 3-phosphate → CoA + 1,2-diisotetradecanoyl-sn-glycerol 3-phosphate  (cytosol)

107. isopentadecanoyl-glycerol-3-phosphate O-acyltransferase, EC 2.3.1.15
   Glycerol-3-phosphate + fa3coa → CoA + 1-isopentadecanoyl-sn-glycerol 3-phosphate  (cytosol)

108. isopentadecanoyl-1-acylglycerol-3-phosphate O-acyltransferase, EC 2.3.1.51
   fa3coa + 1-isopentadecanoyl-sn-glycerol 3-phosphate → CoA + 1,2-diisopentadecanoyl-sn-glycerol 3-phosphate  (cytosol)

109. anteisopentadecanoyl-glycerol-3-phosphate O-acyltransferase, EC 2.3.1.15
   Glycerol-3-phosphate + fa4coa → CoA + 1-anteisopentadecanoyl-sn-glycerol 3-phosphate  (cytosol)

110. anteisopentadecanoyl-1-acylglycerol-3-phosphate O-acyltransferase, EC 2.3.1.51
   fa4coa + 1-anteisopentadecanoyl-sn-glycerol 3-phosphate → CoA + 1,2-dianteisopentadecanoyl-sn-glycerol 3-phosphate  (cytosol)

111. isohexadecanoyl-glycerol-3-phosphate O-acyltransferase, EC 2.3.1.15
   Glycerol-3-phosphate + fa6coa → CoA + 1-isohexadecanoyl-sn-glycerol 3-phosphate  (cytosol)

112. isohexadecanoyl-1-acylglycerol-3-phosphate O-acyltransferase, EC 2.3.1.51
   fa6coa + 1-isohexadecanoyl-sn-glycerol 3-phosphate → CoA + 1,2-diisohexadecanoyl-sn-glycerol 3-phosphate  (cytosol)

113. fatty-acid-CoA ligase (octadecanoate transport via vectoral Co-A coupling), EC 6.2.1.3
   ATP + CoA + H+ + ocdca → PPi + AMP + strcoa  (cytosol)

114. stearoyl-1-acylglycerol-3-phosphate O-acyltransferase, EC 2.3.1.51
   strcoa + 1-octadecanoyl-sn-glycerol 3-phosphate → CoA + 1,2-dioctadecanoyl-sn-glycerol 3-phosphate  (cytosol)

115. fatty-acid-CoA ligase (hexadecenoate transport via vectoral Co-A coupling), EC 6.2.1.3
   ATP + CoA + H+ + hexadecenoate → PPi + AMP + Hexadecenoyl-CoA  (cytosol)

116. fatty-acid-CoA ligase (octadecenoate transport via vectoral Co-A coupling), EC 6.2.1.3
   ATP + CoA + H+ + octadecenoate → PPi + AMP + Octadecenoyl-CoA  (cytosol)

117. Lysophospholipase L1 (2-acylglycerophosphotidate, n-C14:1) (periplasm), EC 3.1.1.5
   H2O + 1-tetradec-7-enoyl-sn-glycerol 3-phosphate → H+ + Glycerol-3-phosphate + tetradecenoate  (cytosol)

118. fatty-acid-CoA ligase (tetradecenoate transport via vectoral Co-A coupling), EC 6.2.1.3
   ATP + CoA + H+ + tetradecenoate → PPi + AMP + Tetradecenoyl-CoA  (cytosol)

119. 1-tetradecanoyl-sn-glycerol 3-phosphate O-acyltransferase (n-C12:0), EC 2.3.1.51
   Dodecanoyl-ACP + 1-dodecanoyl-sn-glycerol 3-phosphate → ACP + 1,2-didodecanoyl-sn-glycerol 3-phosphate  (cytosol)

120. Lysophospholipase L1 (2-acylglycerophosphotidate, n-C12:0) (periplasm), EC 3.1.1.5
   H2O + 1-dodecanoyl-sn-glycerol 3-phosphate → H+ + Glycerol-3-phosphate + ddca  (cytosol)

121. fatty-acid-CoA ligase (dodecanoate transport via vectoral Co-A coupling), EC 6.2.1.3
   ATP + CoA + H+ + ddca → PPi + AMP + Lauroyl-CoA  (cytosol)

122. Glycerone phosphate phosphohydrolase (alkaline optimum), EC 3.1.3.1
   H2O + Glycerone-phosphate → Phosphate + H+ + Glycerone  (cytosol)

123. L-Histidinol:NAD+ oxidoreductase, EC 1.1.1.23
   H2O + 2 NAD + L-Histidinol → 2 NADH + 3 H+ + L-Histidine  (cytosol)

124. L-Histidinal:NAD+ oxidoreductase, EC 1.1.1.23
   2 NADH + H+ + L-Histidine → H2O + 2 NAD + L-Histidinal  (cytosol)

125. sn-Glycero-3-phospho-1-inositol glycerophosphohydrolase, EC 3.1.4.44, 3.1.4.46
   H2O + sn-glycero-3-Phospho-1-inositol → Glycerol-3-phosphate + L-Inositol  (cytosol)

126. 5-Methyltetrahyfrofolate:(acceptor) oxidoreductase, EC 1.5.1.20, 1.7.99.5
   5-10-Methylenetetrahydrofolate + FADH2 ⇌ FAD + 5-Methyltetrahydrofolate  (cytosol)

127. S-(5-deoxy-D-ribos-5-yl)-L-homocysteine homocysteine-lyase, EC 4.4.1.21
   H2O + S-Ribosylhomocysteine → D-Ribose + Homocysteine  (cytosol)

128. N-D-ribosylpurine ribohydrolase, EC 3.2.2.1
   H2O + Nebularine ⇌ D-Ribose + Purine  (cytosol)

129. Purine nucleoside:orthophosphate ribosyltransferase, EC 2.4.2.1
   Phosphate + H+ + Nebularine ⇌ Purine + Ribose 1-phosphate  (cytosol)

130. Pyrimidine-nucleoside:orthophosphate alpha-D-ribosyltransferase, EC 2.4.2.2
   Phosphate + N-D-Ribosylpyrimidine ⇌ Pyrimidine + Ribose 1-phosphate  (cytosol)

131. Lactose 6-phosphate galactohydrolase, EC 3.2.1.23
   H2O + Lactose-6-phosphate → Phosphate + H+ + LACT  (cytosol)

132. Lactose galactohydrolase, EC 3.2.1.108, 3.2.1.23
   H2O + LACT → D-Glucose + Galactose  (cytosol)

133. Amylomaltase (maltohexaose), EC 2.4.1.25
   Maltose + Maltohexaose ⇌ D-Glucose + Maltoheptaose  (cytosol)

134. Glucokinase, EC 2.7.1.2
   ATP + D-Glucose → ADP + beta-D-Glucose 6-phosphate  (cytosol)

135. beta-glucosidase (methyl-alpha-D-glucoside), EC 3.2.1.21
   H2O + alpha-Methyl-D-glucoside ⇌ D-Glucose + Methanol  (cytosol)

136. beta-glucosidase, EC 3.2.1.21
   H2O + beta-Methylglucoside ⇌ D-Glucose + Methanol  (cytosol)

137. aldose-1-epimerase, EC 5.1.3.3
   beta D-Galactose ⇌ Galactose  (cytosol)

138. butanoate:NAD+ delta2-oxidoreductase, EC 1.3.1.31
   NADH + H+ + 2-Butenoate → NAD + Butyrate  (cytosol)

139. Dihydrolipoamide:NAD+ oxidoreductase, EC 1.8.1.4
   NAD + Dihydrolipoamide ⇌ NADH + H+ + Lipoamide  (cytosol)

140. Pyrimidine-5'-nucleotide phosphoribo(deoxyribo)hydrolase, EC 3.2.2.10
   H2O + Pyrimidine 5'-nucleotide → 3 H+ + ribose-5-phosphate + Pyrimidine  (cytosol)

141. D-Sedoheptulose-7-phosphate:thiamin diphosphate, EC 2.2.1.1
   TPP + Sedoheptulose7-phosphate ⇌ ribose-5-phosphate + 2-(1,2-Dihydroxyethyl)-TPP  (cytosol)

142. D-xylulose-5-phosphate:thiamin diphosphate, EC 2.2.1.1, 2.2.1.3
   TPP + D-Xylulose5-phosphate ⇌ Glyceraldehyde3-phosphate + 2-(1,2-Dihydroxyethyl)-TPP  (cytosol)

143. N-D-Ribosylpyrimidine ribohydrolase, EC 3.2.2.8
   H2O + N-D-Ribosylpyrimidine → H+ + D-Ribose + Pyrimidine  (cytosol)

144. 2-Acyl-sn-glycero-3-phosphocholine acylhydrolase, EC 3.1.1.5
   H2O + 3-Lysolecithin → Carboxylic acid + H+ + Glycerophosphocholine  (cytosol)

145. 2-Propyn-1-al:NAD+ oxidoreductase, EC 1.2.1.3
   H2O + NAD + 2-Propyn-1-al → NADH + 2 H+ + Propynoate  (cytosol)

146. 4-Hydroxy-L-glutamate:2-oxoglutarate aminotransferase, EC 2.6.1.23, 2.6.1.1
   2-Oxoglutarate + 4-Hydroxy-L-glutamate ⇌ L-Glutamate + 4-Hydroxy-2-oxoglutarate  (cytosol)

147. 10-Formyltetrahydrofolate:L-glutamate ligase (ADP-forming), EC 6.3.2.12, 6.3.2.17
   ATP + L-Glutamate + 10-Formyltetrahydrofolate → ADP + Phosphate + H+ + 10-Formyl-THF-L-glutamate  (cytosol)

148. 10-Formyltetrahydrofolyl L-glutamate:L-glutamate gamma-ligase, EC 6.3.2.17
   ATP + L-Glutamate + 10-Formyl-THF-L-glutamate → ADP + Phosphate + H+ + 10-Formyl-THF-polyglutamate  (cytosol)

149. Galactosylglycerol galactohydrolase, EC 3.2.1.23
   H2O + Galactosylglycerol → Glycerol + Galactose  (cytosol)

150. (S,S)-Butane-2,3-diol:NAD+ oxidoreductase, EC 1.1.1.76
   NAD + (S,S)-2,3-Butanediol ⇌ NADH + H+ + (S)-Acetoin  (cytosol)

151. Digalactosylceramide galactohydrolase, EC 3.2.1.22
   H2O + Digalactosylceramide → Galactose + Cerebroside  (cytosol)

152. N-Acetylmuramoyl-Ala amidohydrolase, EC 3.5.1.28
   H2O + N-Acetylmuramoyl-Ala ⇌ L-Alanine + N-Acetyl-D-muramoate  (cytosol)

153. N-Acetylmuramoyl-Ala amidohydrolase, EC 3.5.1.28
   H2O + N-Acetylmuramoyl-Ala ⇌ L-Alanine + N-Acetylmuramate  (cytosol)

154. Trihexosylceramide N-acetylhexosaminohydrolase, EC 3.2.1.52
   H2O + Globoside → N-Acetyl-D-chondrosamine + Trihexosylceramide  (cytosol)

155. 3-Phospho-D-erythronate hydro-lyase, EC 4.2.1.11
   3-Phospho-D-erythronate ⇌ H2O + Phosphoenol-4-deoxy-3-tetrulosonate  (cytosol)

156. Androstan-3alpha,17beta-diol:NAD+ oxidoreductase, EC 1.1.1.53
   NADH + H+ + Androstanolone → NAD + Androstan-3alpha,17beta-diol  (cytosol)

157. 1-(1-Alkenyl)-sn-glycero-3-phosphocholine acylhydrolase, EC 3.1.1.5
   H2O + 1-Alkenylglycerophosphocholine → H+ + Glycerophosphocholine + Alkenate  (cytosol)

158. UDPgalactose:beta-D-galactosyl-1,4-N-acetyl-D-glucosamine, EC 2.4.1.87
   UDP-galactose + N-Acetyllactosamine ⇌ UDP + alpha-D-Galactosyl-1,3-beta-D-galactosyl-1,4-N-acetyl-D-glucosamine  (cytosol)

159. UDPgalactose:beta-D-galactosyl-beta-1,4-N-acetyl-D-glucosaminyl-, EC 2.4.1.87
   UDP-galactose + beta-D-Galactosyl-beta-1,4-N-acetyl-D-glucosaminylglycopeptide ⇌ UDP + alpha-D-Galactosyl-1,3-D-galactosylbeta-1,4-N-acetyglucosaminyl- glycopeptide  (cytosol)

160. ATP:L-methione S-adenosyltransferase, EC 2.5.1.6
   H2O + ATP + Selenomethionine ⇌ Phosphate + PPi + Se-Adenosylselenomethionine  (cytosol)

161. rxn03282, EC 1.1.1.1
   NAD + 5beta-Cholestane-3alpha,7alpha,26-triol ⇌ NADH + H+ + 3alpha,7alpha-Dihydroxy-5beta-cholestan-26-al  (cytosol)

162. 3alpha,7alpha-Dihydroxy-5beta-cholestan-26-al:NAD+ oxidoreductase, EC 1.2.1.3
   H2O + NAD + 3alpha,7alpha-Dihydroxy-5beta-cholestan-26-al → NADH + 2 H+ + 3alpha,7alpha-Dihydroxy-5beta-cholestanate  (cytosol)

163. Undecaprenyl-diphospho-N-acetylmuramoyl-(N-acetylglucosamine)-, EC 6.3.1.2
   ATP + NH3 + Undecaprenyl-diphospho-N-acetylmuramoyl--N-acetylglucosamine-L-ala-D-glu-meso-2-6-diaminopimeloyl-D-ala-D-ala → ADP + Phosphate + H+ + Undecaprenyl-diphospho-N-acetylmuramoyl-(N-acetylglucosamine)-L-alanyl-D-glutaminyl-meso-2,6-diaminopimeloyl-D-alanyl-D-alanine  (cytosol)

164. L-Alanyl-tRNA:UDP-N-acetylmuramoyl-L-alanyl-D-glutamyl-L-lysyl-D-, EC 2.3.2.10
   Undecaprenyl-diphospho-N-acetylmuramoyl-(N-acetylglucosamine)-L-alanyl-D-glutaminyl-meso-2,6-diaminopimeloyl-D-alanyl-D-alanine + 5 Glycyl-tRNA(Gly) → 5 H+ + Undecaprenyl-diphospho-N-acetylmuramoyl-(N-acetylglucosamine)-L- alanyl-D-glutaminyl-meso-2,6-diaminopimeloyl-(glycyl)5-D-alanyl-D- alanine + 5 tRNA(Gly)  (cytosol)

165. L-Alanyl-tRNA:UDP-N-acetylmuramoyl-L-alanyl-D-glutamyl-L-lysyl-D-, EC 2.3.2.10
   4 H+ + Undecaprenyl-diphospho-N-acetylmuramoyl-(N-acetylglucosamine)-L- alanyl-D-isoglutaminyl-L-lysyl-(glycyl)5-D-alanyl-D-alanine + 5 tRNA(Gly) → Undecaprenyl-diphospho-N-acetylmuramoyl-(N-acetylglucosamine)-L-alanyl-D-isoglutaminyl-L-lysyl-D-alanyl-D-alanine + 5 Glycyl-tRNA(Gly)  (cytosol)

166. L-Alanyl-tRNA:UDP-N-acetylmuramoyl-L-alanyl-D-glutamyl-L-lysyl-D-, EC 2.3.2.10
   Undecaprenyl-diphospho-N-acetylmuramoyl-(N-acetylglucosamine)-L-alanyl-D-glutaminyl-L-lysyl-D-alanyl-D-alanine + 5 Glycyl-tRNA(Gly) → 5 H+ + Undecaprenyl-diphospho-N-acetylmuramoyl-(N-acetylglucosamine)-L- alanyl-D-glutaminyl-L-lysyl-(glycyl)5-D-alanyl-D-alanine + 5 tRNA(Gly)  (cytosol)

167. Gal-beta1->3GalNAc-beta1->4Gal-beta1->4Glc-beta1->1'Cer, EC 3.2.1.23
   H2O + GA1 → Galactose + GA2  (cytosol)

168. beta-D-Galactosyl-1,4-beta-D-glucosylceramide, EC 3.2.1.52
   H2O + GA2 → N-Acetyl-D-chondrosamine + LacCer  (cytosol)

169. rxn03548, EC 1.1.1.1
   trans-3-Chloro-2-propene-1-ol → 2 H+ + 3-Chloroallyl aldehyde  (cytosol)

170. ADPglucose:sn-glycerol-3-phosphate 2-beta-D-glucosyltransferase, EC 1.2.1.3
   H2O + 3-Chloroallyl aldehyde → 3 H+ + cis-3-Chloroacrylic acid  (cytosol)

171. rxn03549, EC 1.1.1.1
   cis-3-Chloro-2-propene-1-ol → 2 H+ + 3-Chloroallyl aldehyde  (cytosol)

172. 2-Hydroxy-5-methyl-cis,cis-muconic semialdehyde formylhydrolase, EC 3.7.1.9
   H2O + 2-Hydroxy-5-methyl-cis,cis-muconic semialdehyde → Formate + H+ + 2-Oxohex-trans-4-enoate  (cytosol)

173. Formyl-L-methionyl peptide amidohydrolase, EC 3.5.1.88
   H2O + Formyl-L-methionyl peptide ⇌ Formate + H+ + Methionyl peptide  (cytosol)

174. trans-hexaprenyltranstransferase, EC 2.5.1.30
   Isopentenyldiphosphate + all-trans-Hexaprenyl diphosphate → PPi + all-trans-Heptaprenyl diphosphate  (cytosol)

175. rxn12008, EC 2.5.1.-
   Isopentenyldiphosphate + all-trans-Heptaprenyl diphosphate → PPi + Farnesylfarnesylgeraniol  (cytosol)

176. (E)-octaprenyl-diphosphate:isopentenyl-diphosphate, EC 2.5.1.11
   Isopentenyldiphosphate + Farnesylfarnesylgeraniol → PPi + Solanesyl diphosphate  (cytosol)

177. (E)-nonaprenyl-diphosphate:isopentenyl-diphosphatenonaprenyltranstransferase, EC 2.5.1.-
   Isopentenyldiphosphate + Solanesyl diphosphate → PPi + all trans Decaprenyl diphosphate  (cytosol)

178. di-trans,poly-cis-decaprenyl-diphosphate:isopentenyl-diphosphate, EC 2.5.1.31
   Isopentenyldiphosphate + all trans Decaprenyl diphosphate → PPi + Bactoprenyl diphosphate  (cytosol)

179. murein polymerizing transglycosylase 2 (three linked units)
   Undecaprenyl-diphospho-N-acetylmuramoyl--N-acetylglucosamine-L-ala-D-glu-meso-2-6-diaminopimeloyl-D-ala-D-ala + two linked disacharide pentapeptide murein units (uncrosslinked, middle of chain) ⇌ Bactoprenyl diphosphate + three linked disacharide pentapeptide murein units (uncrosslinked, middle of chain)  (cytosol)

180. murein crosslinking transpeptidase 1A:(A2pm->D-ala) (periplasm)
   three linked disacharide pentapeptide murein units (uncrosslinked, middle of chain) ⇌ 2 D-Alanine + three disacharide linked murein units (pentapeptide crosslinked tetrapeptide (A2pm->D-ala) tetrapeptide corsslinked tetrapeptide (A2pm->D-ala)) (middle of chain)  (cytosol)

181. murein D,D-carboxypeptidase (murein5px4p) (periplasm), EC 3.4.16.4
   H2O + two disacharide linked murein units, pentapeptide crosslinked tetrapeptide (A2pm->D-ala) (middle of chain) ⇌ D-Alanine + two disacharide linked murein units, tetrapeptide corsslinked tetrapeptide (A2pm->D-ala) (middle of chain)  (cytosol)

182. murein D,D-carboxypeptidase (murein5px4px4p) (periplasm), EC 3.4.16.4
   H2O + three disacharide linked murein units (pentapeptide crosslinked tetrapeptide (A2pm->D-ala) tetrapeptide corsslinked tetrapeptide (A2pm->D-ala)) (middle of chain) ⇌ D-Alanine + three disacharide linked murein units (tetrapeptide crosslinked tetrapeptide (A2pm->D-ala) & tetrapeptide corsslinked tetrapeptide (A2pm->D-ala)) (middle of chain)  (cytosol)

183. murein D,D-carboxypeptidase (murein5p5p) (periplasm), EC 3.4.16.4
   H2O + two linked disacharide pentapeptide murein units (uncrosslinked, middle of chain) ⇌ D-Alanine + two linked disacharide pentapeptide and tetrapeptide murein units (uncrosslinked, middle of chain)  (cytosol)